One subsystem of iND750 (opencobra/m_model_collection), a genome-scale metabolic model of Saccharomyces cerevisiae S288C: 10 reactions and 9 genes.
The model file names no subsystems; reactions are grouped by the subsystem or pathway that their identifiers have in BiGG, VMH, KEGG or MetaCyc, so a group may be only a fragment of its pathway.

- H2O + NAD+ -> 2 H+ + AMP + NMN in the peroxisome. NAD diphosphatase, peroxisomal (EC 3.6.1.22, 3.6.1.9), encoded by NPY1 [YGL067W].
- ATP + NAD+ -> ADP + NADP+ + H+ in the mitochondria. NAD kinase, mitochondrial (EC 2.7.1.23), encoded by YEF1 [YEL041W] or POS5 [YPL188W] or UTR1 [YJR049C].
- NAD+ + H2O -> ADPribose + H+ + Nicotinamide in the mitochondria. NAD nucleosidase, mitochondrial (EC 3.2.2.5, 3.2.2.6, 3.5.1.-), no gene assigned.
- H2O + Nicotinamide <-> Ammonium + Nicotinate in the mitochondria. nicotinamidase, reversible, mitochondrial (EC 3.5.1.19), encoded by PNC1 [YGL037C].
- Nicotinate + H+ + 5-Phospho-alpha-D-ribose 1-diphosphate -> Nicotinate D-ribonucleotide + Diphosphate in the mitochondria. NAPRTase, mitochondrial (EC 2.4.2.11), encoded by NPT1 [YOR209C].
- NADP+ + H2O -> NAD+ + Phosphate in the mitochondria. NADP phosphatase (EC 3.1.3.-, 3.1.3.1, 3.1.3.2), no gene assigned.
- Deamino-NAD+ + ATP + Ammonium -> AMP + NAD+ + H+ + Diphosphate in the mitochondria. NAD synthase (nh3), mitochondrial (EC 6.3.1.5, 6.3.5.1), encoded by QNS1 [YHR074W].
- Quinolinate + 2 H+ + 5-Phospho-alpha-D-ribose 1-diphosphate -> Nicotinate D-ribonucleotide + Diphosphate + CO2 in the mitochondria. nicotinate-nucleotide diphosphorylase (carboxylating), mitochondrial (EC 2.4.2.19), encoded by BNA6 [YFR047C].
- Adenosine + Phosphate <-> alpha-D-Ribose 1-phosphate + Adenine in the mitochondria. purine-nucleoside phosphorylase (Adenosine), mitochondrial (EC 2.4.2.1), encoded by PNP1 [YLR209C].
- Guanosine + Phosphate <-> alpha-D-Ribose 1-phosphate + Guanine in the mitochondria. purine-nucleoside phosphorylase (Guanosine), mitochondrial (EC 2.4.2.1, 2.4.2.15), encoded by PNP1 [YLR209C].

Genes: NPY1, YEF1, POS5, UTR1, QNS1, NPT1, PNC1, BNA6, PNP1

Subsystem: NAD Biosynthesis